One subsystem of blankName (saracardoso/Metabolic_Models), a genome-scale metabolic model of Homo sapiens: 13 reactions and 29 genes.

1. MAR04537, EC 1.14.16.4
   O2 + tetrahydrobiopterin + tryptophan -> 4alpha-hydroxytetrahydrobiopterin + 5-hydroxy-L-tryptophan  (cytosol)
   Genes: TPH1 or TPH2

2. MAR04545, EC 4.1.1.28
   5-hydroxy-L-tryptophan + H+ -> CO2 + serotonin  (cytosol)
   Genes: DDC
   Evidence: PMID 11513473

3. MAR04546, EC 2.3.1.87
   acetyl-CoA + serotonin -> CoA + H+ + N-acetyl-serotonin  (cytosol)
   Genes: AANAT

4. MAR04547, EC 2.1.1.4
   N-acetyl-serotonin + SAM -> H+ + melatonin + SAH  (cytosol)
   Genes: ASMT

5. MAR04548, EC 1.14.14.1
   6-hydroxymelatonin + H+ <-> hydroxide + melatonin  (cytosol)
   Genes: CYP1B1 or CYP1A1 or CYP1A2
   Evidence: PMID 12044950

6. MAR04552
   hydroxide + melatonin -> melatonin radical  (cytosol)
   Evidence: PMID 12044950 Closed in the default model.

7. MAR04550, EC 1.13.11.52
   melatonin + O2 -> formyl-N-acetyl-5-methoxykynurenamine  (cytosol)
   Genes: IDO1 or IDO2
   Evidence: PMID 12044950, 12044950 Closed in the default model.

8. MAR04558, EC 1.4.3.4
   H2O + O2 + serotonin -> 5-hydroxyindoleacetaldehyde + H+ + H2O2 + NH3  (cytosol)
   Genes: MAOB or MAOA

9. MAR04559, EC 1.2.1.3
   5-hydroxyindoleacetaldehyde + H2O + NAD+ -> 5-hydroxyindoleacetate + 2 H+ + NADH  (cytosol)
   Genes: ALDH3A2 or ALDH2 or ALDH1B1 or ALDH9A1 or ALDH7A1
   Evidence: PMID 8155713, 8605195

10. MAR04560, EC 1.2.3.1
   5-hydroxyindoleacetaldehyde + H2O + O2 -> 5-hydroxyindoleacetate + H+ + H2O2  (cytosol)
   Genes: AOX1
   Evidence: PMID 11569919, 16143537 Closed in the default model.

11. MAR04561, EC 1.1.1.1
   5-hydroxyindoleacetaldehyde + H+ + NADPH <-> 5-hydroxytryptophol + NADP+  (cytosol)
   Genes: ADHFE1 or ADH6 or ADH1A or ADH7 or ADH1B or ADH5 or ADH4 or ADH1C
   Evidence: PMID 10336614, 10336614, 10336614

12. MAR04563, EC 2.1.1.6
   5-hydroxytryptophol + SAM -> 5-methoxytryptophol + H+ + SAH  (cytosol)
   Genes: COMT or LRRC51 or TOMT
   Evidence: PMID 7743212, 11821057

13. MAR04553
   cyclic-3-hydroxymelatonin + H2O -> hydroxide + melatonin radical  (cytosol)
   Evidence: PMID 12044950 Closed in the default model.

Genes: TPH1, TPH2, DDC, AANAT, ASMT, CYP1B1, CYP1A1, CYP1A2, IDO1, IDO2, MAOB, MAOA, ALDH3A2, ALDH2, ALDH1B1, ALDH9A1, ALDH7A1, AOX1, ADHFE1, ADH6, ADH1A, ADH7, ADH1B, ADH5, ADH4, ADH1C, COMT, LRRC51, TOMT

Subsystem: Serotonin and melatonin biosynthesis